One subsystem of Model Exported from COBRA Toolbox (emilpaulitz/PCM), a genome-scale metabolic model of an organism or community that the file does not name: 5926 reactions and 125 genes (part 49 of 223).

reaction | equation | compartment | EC | gene rule | PMID
photosystem II | 2 H2O, water [chloroplast] + 4 H+, proton [chloroplast] + 4 Photon [chloroplast] + 2 Plastoquinone-9 [chloroplast] + 0.00847227 prot_G00024 [chloroplast] + 0.00585607 prot_G00137 [chloroplast] + 0.00852701 prot_G00232 [chloroplast] + 0.0043989 prot_G00284 [chloroplast] + 0.00411388 prot_G00503 [chloroplast] + 0.00354605 prot_G00579 [chloroplast] + 0.00334461 prot_G00816 [chloroplast] + 0.00721216 prot_G01079 [chloroplast] + 0.0106338 prot_G01365 [chloroplast] + 0.0266649 prot_G01619 [chloroplast] + 0.0170967 prot_G01639 [chloroplast] + 0.0033811 prot_G01740 [chloroplast] + 0.0118793 prot_G01761 [chloroplast] + 0.0144323 prot_P56761 [chloroplast] + 0.00342562 prot_P56779 [chloroplast] + 0.00150243 prot_P56781 [chloroplast] + 0.0025454 prot_P56782 [chloroplast] + 0.00239724 prot_P56790 [chloroplast] + 0.00163125 prot_P60129 [chloroplast] + 0.00139477 prot_P61839 [chloroplast] + 0.00161446 prot_P62095 [chloroplast] + 0.00152104 prot_P62100 [chloroplast] + 0.00138054 prot_P62109 [chloroplast] + 0.00172321 prot_P62113 [chloroplast] => O2, oxygen [chloroplast] + 4 H+, proton [thylakoidLumen] + 2 Plastoquinol-9 [chloroplast] | several | 1.10.3.9 | ATTanz_1_CG10500 and ATTanz_1_CG10930 and ATTanz_1_CG11160 and ATTanz_1_CG12230 and ATTanz_1_1G15490 and ATTanz_1_1G42390 and ATTanz_1_1G59910 and ATTanz_1_1G70640 and ATTanz_1_2G14190 and ATTanz_1_2G29960 and ATTanz_1_3G30260 and ATTanz_1_4G28350 and ATTanz_1_5G66040 and AtCg00070 and AtCg00080 and AtCg00220 and AtCg00270 and AtCg00300 and AtCg00550 and AtCg00560 and AtCg00570 and AtCg00580 and AtCg00690 and AtCg00700 | -
photosystem II | 2 H2O, water [chloroplast] + 4 H+, proton [chloroplast] + 4 Photon [chloroplast] + 2 Plastoquinone-9 [chloroplast] + 0.00847227 prot_G00024 [chloroplast] + 0.00585607 prot_G00137 [chloroplast] + 0.00852701 prot_G00232 [chloroplast] + 0.0043989 prot_G00284 [chloroplast] + 0.00411388 prot_G00503 [chloroplast] + 0.00354605 prot_G00579 [chloroplast] + 0.00334461 prot_G00816 [chloroplast] + 0.00747528 prot_G01199 [chloroplast] + 0.0106338 prot_G01365 [chloroplast] + 0.0266649 prot_G01619 [chloroplast] + 0.0033811 prot_G01722 [chloroplast] + 0.0118793 prot_G01726 [chloroplast] + 0.0167511 prot_G01767 [chloroplast] + 0.0144323 prot_P56761 [chloroplast] + 0.00342562 prot_P56779 [chloroplast] + 0.00150243 prot_P56781 [chloroplast] + 0.0025454 prot_P56782 [chloroplast] + 0.00239724 prot_P56790 [chloroplast] + 0.00163125 prot_P60129 [chloroplast] + 0.00139477 prot_P61839 [chloroplast] + 0.00161446 prot_P62095 [chloroplast] + 0.00152104 prot_P62100 [chloroplast] + 0.00138054 prot_P62109 [chloroplast] + 0.00172321 prot_P62113 [chloroplast] => O2, oxygen [chloroplast] + 4 H+, proton [thylakoidLumen] + 2 Plastoquinol-9 [chloroplast] | several | 1.10.3.9 | ATTanz_1_CG10040 and ATTanz_1_CG10500 and ATTanz_1_CG11350 and ATTanz_1_CG11460 and ATTanz_1_1G15490 and ATTanz_1_1G42390 and ATTanz_1_1G59910 and ATTanz_1_1G70640 and ATTanz_1_2G14190 and ATTanz_1_2G29960 and ATTanz_1_3G30260 and ATTanz_1_4G14150 and ATTanz_1_5G66040 and AtCg00070 and AtCg00080 and AtCg00220 and AtCg00270 and AtCg00300 and AtCg00550 and AtCg00560 and AtCg00570 and AtCg00580 and AtCg00690 and AtCg00700 | -
photosystem II | 2 H2O, water [chloroplast] + 4 H+, proton [chloroplast] + 4 Photon [chloroplast] + 2 Plastoquinone-9 [chloroplast] + 0.00847227 prot_G00024 [chloroplast] + 0.00585607 prot_G00137 [chloroplast] + 0.00852701 prot_G00232 [chloroplast] + 0.0043989 prot_G00284 [chloroplast] + 0.00411388 prot_G00503 [chloroplast] + 0.00354605 prot_G00579 [chloroplast] + 0.00334461 prot_G00816 [chloroplast] + 0.00747528 prot_G01199 [chloroplast] + 0.0106338 prot_G01365 [chloroplast] + 0.0106965 prot_G01588 [chloroplast] + 0.0033811 prot_G01636 [chloroplast] + 0.0266649 prot_G01696 [chloroplast] + 0.0167511 prot_G01767 [chloroplast] + 0.0144323 prot_P56761 [chloroplast] + 0.00342562 prot_P56779 [chloroplast] + 0.00150243 prot_P56781 [chloroplast] + 0.0025454 prot_P56782 [chloroplast] + 0.00239724 prot_P56790 [chloroplast] + 0.00163125 prot_P60129 [chloroplast] + 0.00139477 prot_P61839 [chloroplast] + 0.00161446 prot_P62095 [chloroplast] + 0.00152104 prot_P62100 [chloroplast] + 0.00138054 prot_P62109 [chloroplast] + 0.00172321 prot_P62113 [chloroplast] => O2, oxygen [chloroplast] + 4 H+, proton [thylakoidLumen] + 2 Plastoquinol-9 [chloroplast] | several | 1.10.3.9 | ATTanz_1_CG10360 and ATTanz_1_CG10590 and ATTanz_1_CG11040 and ATTanz_1_CG11350 and ATTanz_1_1G15490 and ATTanz_1_1G42390 and ATTanz_1_1G59910 and ATTanz_1_1G70640 and ATTanz_1_2G14190 and ATTanz_1_2G29960 and ATTanz_1_3G30260 and ATTanz_1_4G14150 and ATTanz_1_5G66040 and AtCg00070 and AtCg00080 and AtCg00220 and AtCg00270 and AtCg00300 and AtCg00550 and AtCg00560 and AtCg00570 and AtCg00580 and AtCg00690 and AtCg00700 | -
photosystem II | 2 H2O, water [chloroplast] + 4 H+, proton [chloroplast] + 4 Photon [chloroplast] + 2 Plastoquinone-9 [chloroplast] + 0.00847227 prot_G00024 [chloroplast] + 0.00585607 prot_G00137 [chloroplast] + 0.00852701 prot_G00232 [chloroplast] + 0.0043989 prot_G00284 [chloroplast] + 0.00411388 prot_G00503 [chloroplast] + 0.00354605 prot_G00579 [chloroplast] + 0.00334461 prot_G00816 [chloroplast] + 0.00747528 prot_G01199 [chloroplast] + 0.0106338 prot_G01365 [chloroplast] + 0.0106965 prot_G01588 [chloroplast] + 0.0170967 prot_G01601 [chloroplast] + 0.0266649 prot_G01696 [chloroplast] + 0.0033811 prot_G01765 [chloroplast] + 0.0144323 prot_P56761 [chloroplast] + 0.00342562 prot_P56779 [chloroplast] + 0.00150243 prot_P56781 [chloroplast] + 0.0025454 prot_P56782 [chloroplast] + 0.00239724 prot_P56790 [chloroplast] + 0.00163125 prot_P60129 [chloroplast] + 0.00139477 prot_P61839 [chloroplast] + 0.00161446 prot_P62095 [chloroplast] + 0.00152104 prot_P62100 [chloroplast] + 0.00138054 prot_P62109 [chloroplast] + 0.00172321 prot_P62113 [chloroplast] => O2, oxygen [chloroplast] + 4 H+, proton [thylakoidLumen] + 2 Plastoquinol-9 [chloroplast] | several | 1.10.3.9 | ATTanz_1_CG10360 and ATTanz_1_CG10590 and ATTanz_1_CG11030 and ATTanz_1_CG11360 and ATTanz_1_1G15490 and ATTanz_1_1G42390 and ATTanz_1_1G59910 and ATTanz_1_1G70640 and ATTanz_1_2G14190 and ATTanz_1_2G29960 and ATTanz_1_3G30260 and ATTanz_1_4G14150 and ATTanz_1_5G66040 and AtCg00070 and AtCg00080 and AtCg00220 and AtCg00270 and AtCg00300 and AtCg00550 and AtCg00560 and AtCg00570 and AtCg00580 and AtCg00690 and AtCg00700 | -
photosystem II | 2 H2O, water [chloroplast] + 4 H+, proton [chloroplast] + 4 Photon [chloroplast] + 2 Plastoquinone-9 [chloroplast] + 0.00847227 prot_G00024 [chloroplast] + 0.00585607 prot_G00137 [chloroplast] + 0.00852701 prot_G00232 [chloroplast] + 0.0043989 prot_G00284 [chloroplast] + 0.00411388 prot_G00503 [chloroplast] + 0.00354605 prot_G00579 [chloroplast] + 0.00334461 prot_G00816 [chloroplast] + 0.00747528 prot_G01199 [chloroplast] + 0.0106338 prot_G01365 [chloroplast] + 0.0033811 prot_G01568 [chloroplast] + 0.0106965 prot_G01588 [chloroplast] + 0.0266649 prot_G01696 [chloroplast] + 0.0170967 prot_G01731 [chloroplast] + 0.0144323 prot_P56761 [chloroplast] + 0.00342562 prot_P56779 [chloroplast] + 0.00150243 prot_P56781 [chloroplast] + 0.0025454 prot_P56782 [chloroplast] + 0.00239724 prot_P56790 [chloroplast] + 0.00163125 prot_P60129 [chloroplast] + 0.00139477 prot_P61839 [chloroplast] + 0.00161446 prot_P62095 [chloroplast] + 0.00152104 prot_P62100 [chloroplast] + 0.00138054 prot_P62109 [chloroplast] + 0.00172321 prot_P62113 [chloroplast] => O2, oxygen [chloroplast] + 4 H+, proton [thylakoidLumen] + 2 Plastoquinol-9 [chloroplast] | several | 1.10.3.9 | ATTanz_1_CG10360 and ATTanz_1_CG10590 and ATTanz_1_CG10940 and ATTanz_1_CG11450 and ATTanz_1_1G15490 and ATTanz_1_1G42390 and ATTanz_1_1G59910 and ATTanz_1_1G70640 and ATTanz_1_2G14190 and ATTanz_1_2G29960 and ATTanz_1_3G30260 and ATTanz_1_4G14150 and ATTanz_1_5G66040 and AtCg00070 and AtCg00080 and AtCg00220 and AtCg00270 and AtCg00300 and AtCg00550 and AtCg00560 and AtCg00570 and AtCg00580 and AtCg00690 and AtCg00700 | -
photosystem II | 2 H2O, water [chloroplast] + 4 H+, proton [chloroplast] + 4 Photon [chloroplast] + 2 Plastoquinone-9 [chloroplast] + 0.00847227 prot_G00024 [chloroplast] + 0.00585607 prot_G00137 [chloroplast] + 0.00852701 prot_G00232 [chloroplast] + 0.0043989 prot_G00284 [chloroplast] + 0.00411388 prot_G00503 [chloroplast] + 0.00354605 prot_G00579 [chloroplast] + 0.00334461 prot_G00816 [chloroplast] + 0.00747528 prot_G01199 [chloroplast] + 0.0106338 prot_G01365 [chloroplast] + 0.0106965 prot_G01588 [chloroplast] + 0.0170967 prot_G01639 [chloroplast] + 0.0266649 prot_G01696 [chloroplast] + 0.0033811 prot_G01722 [chloroplast] + 0.0144323 prot_P56761 [chloroplast] + 0.00342562 prot_P56779 [chloroplast] + 0.00150243 prot_P56781 [chloroplast] + 0.0025454 prot_P56782 [chloroplast] + 0.00239724 prot_P56790 [chloroplast] + 0.00163125 prot_P60129 [chloroplast] + 0.00139477 prot_P61839 [chloroplast] + 0.00161446 prot_P62095 [chloroplast] + 0.00152104 prot_P62100 [chloroplast] + 0.00138054 prot_P62109 [chloroplast] + 0.00172321 prot_P62113 [chloroplast] => O2, oxygen [chloroplast] + 4 H+, proton [thylakoidLumen] + 2 Plastoquinol-9 [chloroplast] | several | 1.10.3.9 | ATTanz_1_CG10360 and ATTanz_1_CG10590 and ATTanz_1_CG10930 and ATTanz_1_CG11460 and ATTanz_1_1G15490 and ATTanz_1_1G42390 and ATTanz_1_1G59910 and ATTanz_1_1G70640 and ATTanz_1_2G14190 and ATTanz_1_2G29960 and ATTanz_1_3G30260 and ATTanz_1_4G14150 and ATTanz_1_5G66040 and AtCg00070 and AtCg00080 and AtCg00220 and AtCg00270 and AtCg00300 and AtCg00550 and AtCg00560 and AtCg00570 and AtCg00580 and AtCg00690 and AtCg00700 | -
photosystem II | 2 H2O, water [chloroplast] + 4 H+, proton [chloroplast] + 4 Photon [chloroplast] + 2 Plastoquinone-9 [chloroplast] + 0.00847227 prot_G00024 [chloroplast] + 0.00585607 prot_G00137 [chloroplast] + 0.00852701 prot_G00232 [chloroplast] + 0.0043989 prot_G00284 [chloroplast] + 0.00411388 prot_G00503 [chloroplast] + 0.00354605 prot_G00579 [chloroplast] + 0.00334461 prot_G00816 [chloroplast] + 0.00747528 prot_G01199 [chloroplast] + 0.0106338 prot_G01365 [chloroplast] + 0.0118793 prot_G01589 [chloroplast] + 0.0170967 prot_G01639 [chloroplast] + 0.0033811 prot_G01684 [chloroplast] + 0.0266649 prot_G01698 [chloroplast] + 0.0144323 prot_P56761 [chloroplast] + 0.00342562 prot_P56779 [chloroplast] + 0.00150243 prot_P56781 [chloroplast] + 0.0025454 prot_P56782 [chloroplast] + 0.00239724 prot_P56790 [chloroplast] + 0.00163125 prot_P60129 [chloroplast] + 0.00139477 prot_P61839 [chloroplast] + 0.00161446 prot_P62095 [chloroplast] + 0.00152104 prot_P62100 [chloroplast] + 0.00138054 prot_P62109 [chloroplast] + 0.00172321 prot_P62113 [chloroplast] => O2, oxygen [chloroplast] + 4 H+, proton [thylakoidLumen] + 2 Plastoquinol-9 [chloroplast] | several | 1.10.3.9 | ATTanz_1_CG10300 and ATTanz_1_CG10540 and ATTanz_1_CG10930 and ATTanz_1_CG11570 and ATTanz_1_1G15490 and ATTanz_1_1G42390 and ATTanz_1_1G59910 and ATTanz_1_1G70640 and ATTanz_1_2G14190 and ATTanz_1_2G29960 and ATTanz_1_3G30260 and ATTanz_1_4G14150 and ATTanz_1_5G66040 and AtCg00070 and AtCg00080 and AtCg00220 and AtCg00270 and AtCg00300 and AtCg00550 and AtCg00560 and AtCg00570 and AtCg00580 and AtCg00690 and AtCg00700 | -
photosystem II | 2 H2O, water [chloroplast] + 4 H+, proton [chloroplast] + 4 Photon [chloroplast] + 2 Plastoquinone-9 [chloroplast] + 0.00847227 prot_G00024 [chloroplast] + 0.00585607 prot_G00137 [chloroplast] + 0.00852701 prot_G00232 [chloroplast] + 0.0043989 prot_G00284 [chloroplast] + 0.00411388 prot_G00503 [chloroplast] + 0.00354605 prot_G00579 [chloroplast] + 0.00334461 prot_G00816 [chloroplast] + 0.00747528 prot_G01199 [chloroplast] + 0.0106338 prot_G01365 [chloroplast] + 0.0118793 prot_G01589 [chloroplast] + 0.0033811 prot_G01664 [chloroplast] + 0.0167511 prot_G01767 [chloroplast] + 0.014829 prot_G01779 [chloroplast] + 0.0144323 prot_P56761 [chloroplast] + 0.00342562 prot_P56779 [chloroplast] + 0.00150243 prot_P56781 [chloroplast] + 0.0025454 prot_P56782 [chloroplast] + 0.00239724 prot_P56790 [chloroplast] + 0.00163125 prot_P60129 [chloroplast] + 0.00139477 prot_P61839 [chloroplast] + 0.00161446 prot_P62095 [chloroplast] + 0.00152104 prot_P62100 [chloroplast] + 0.00138054 prot_P62109 [chloroplast] + 0.00172321 prot_P62113 [chloroplast] => O2, oxygen [chloroplast] + 4 H+, proton [thylakoidLumen] + 2 Plastoquinol-9 [chloroplast] | several | 1.10.3.9 | ATTanz_1_CG10300 and ATTanz_1_CG10430 and ATTanz_1_CG11260 and ATTanz_1_CG11350 and ATTanz_1_1G15490 and ATTanz_1_1G42390 and ATTanz_1_1G59910 and ATTanz_1_1G70640 and ATTanz_1_2G14190 and ATTanz_1_2G29960 and ATTanz_1_3G30260 and ATTanz_1_4G14150 and ATTanz_1_5G66040 and AtCg00070 and AtCg00080 and AtCg00220 and AtCg00270 and AtCg00300 and AtCg00550 and AtCg00560 and AtCg00570 and AtCg00580 and AtCg00690 and AtCg00700 | -
photosystem II | 2 H2O, water [chloroplast] + 4 H+, proton [chloroplast] + 4 Photon [chloroplast] + 2 Plastoquinone-9 [chloroplast] + 0.00847227 prot_G00024 [chloroplast] + 0.00585607 prot_G00137 [chloroplast] + 0.00852701 prot_G00232 [chloroplast] + 0.0043989 prot_G00284 [chloroplast] + 0.00411388 prot_G00503 [chloroplast] + 0.00354605 prot_G00579 [chloroplast] + 0.00334461 prot_G00816 [chloroplast] + 0.00747528 prot_G01199 [chloroplast] + 0.0106338 prot_G01365 [chloroplast] + 0.0118793 prot_G01589 [chloroplast] + 0.0170967 prot_G01673 [chloroplast] + 0.0033811 prot_G01765 [chloroplast] + 0.014829 prot_G01779 [chloroplast] + 0.0144323 prot_P56761 [chloroplast] + 0.00342562 prot_P56779 [chloroplast] + 0.00150243 prot_P56781 [chloroplast] + 0.0025454 prot_P56782 [chloroplast] + 0.00239724 prot_P56790 [chloroplast] + 0.00163125 prot_P60129 [chloroplast] + 0.00139477 prot_P61839 [chloroplast] + 0.00161446 prot_P62095 [chloroplast] + 0.00152104 prot_P62100 [chloroplast] + 0.00138054 prot_P62109 [chloroplast] + 0.00172321 prot_P62113 [chloroplast] => O2, oxygen [chloroplast] + 4 H+, proton [thylakoidLumen] + 2 Plastoquinol-9 [chloroplast] | several | 1.10.3.9 | ATTanz_1_CG10300 and ATTanz_1_CG10430 and ATTanz_1_CG11250 and ATTanz_1_CG11360 and ATTanz_1_1G15490 and ATTanz_1_1G42390 and ATTanz_1_1G59910 and ATTanz_1_1G70640 and ATTanz_1_2G14190 and ATTanz_1_2G29960 and ATTanz_1_3G30260 and ATTanz_1_4G14150 and ATTanz_1_5G66040 and AtCg00070 and AtCg00080 and AtCg00220 and AtCg00270 and AtCg00300 and AtCg00550 and AtCg00560 and AtCg00570 and AtCg00580 and AtCg00690 and AtCg00700 | -
photosystem II | 2 H2O, water [chloroplast] + 4 H+, proton [chloroplast] + 4 Photon [chloroplast] + 2 Plastoquinone-9 [chloroplast] + 0.00847227 prot_G00024 [chloroplast] + 0.00585607 prot_G00137 [chloroplast] + 0.00852701 prot_G00232 [chloroplast] + 0.0043989 prot_G00284 [chloroplast] + 0.00411388 prot_G00503 [chloroplast] + 0.00354605 prot_G00579 [chloroplast] + 0.00334461 prot_G00816 [chloroplast] + 0.00747528 prot_G01199 [chloroplast] + 0.0106338 prot_G01365 [chloroplast] + 0.0118793 prot_G01589 [chloroplast] + 0.0170967 prot_G01731 [chloroplast] + 0.0033811 prot_G01740 [chloroplast] + 0.014829 prot_G01779 [chloroplast] + 0.0144323 prot_P56761 [chloroplast] + 0.00342562 prot_P56779 [chloroplast] + 0.00150243 prot_P56781 [chloroplast] + 0.0025454 prot_P56782 [chloroplast] + 0.00239724 prot_P56790 [chloroplast] + 0.00163125 prot_P60129 [chloroplast] + 0.00139477 prot_P61839 [chloroplast] + 0.00161446 prot_P62095 [chloroplast] + 0.00152104 prot_P62100 [chloroplast] + 0.00138054 prot_P62109 [chloroplast] + 0.00172321 prot_P62113 [chloroplast] => O2, oxygen [chloroplast] + 4 H+, proton [thylakoidLumen] + 2 Plastoquinol-9 [chloroplast] | several | 1.10.3.9 | ATTanz_1_CG10300 and ATTanz_1_CG10430 and ATTanz_1_CG11160 and ATTanz_1_CG11450 and ATTanz_1_1G15490 and ATTanz_1_1G42390 and ATTanz_1_1G59910 and ATTanz_1_1G70640 and ATTanz_1_2G14190 and ATTanz_1_2G29960 and ATTanz_1_3G30260 and ATTanz_1_4G14150 and ATTanz_1_5G66040 and AtCg00070 and AtCg00080 and AtCg00220 and AtCg00270 and AtCg00300 and AtCg00550 and AtCg00560 and AtCg00570 and AtCg00580 and AtCg00690 and AtCg00700 | -
photosystem II | 2 H2O, water [chloroplast] + 4 H+, proton [chloroplast] + 4 Photon [chloroplast] + 2 Plastoquinone-9 [chloroplast] + 0.00847227 prot_G00024 [chloroplast] + 0.00585607 prot_G00137 [chloroplast] + 0.00852701 prot_G00232 [chloroplast] + 0.0043989 prot_G00284 [chloroplast] + 0.00411388 prot_G00503 [chloroplast] + 0.00354605 prot_G00579 [chloroplast] + 0.00334461 prot_G00816 [chloroplast] + 0.00747528 prot_G01199 [chloroplast] + 0.0106338 prot_G01365 [chloroplast] + 0.0118793 prot_G01589 [chloroplast] + 0.0170967 prot_G01717 [chloroplast] + 0.0033811 prot_G01722 [chloroplast] + 0.014829 prot_G01779 [chloroplast] + 0.0144323 prot_P56761 [chloroplast] + 0.00342562 prot_P56779 [chloroplast] + 0.00150243 prot_P56781 [chloroplast] + 0.0025454 prot_P56782 [chloroplast] + 0.00239724 prot_P56790 [chloroplast] + 0.00163125 prot_P60129 [chloroplast] + 0.00139477 prot_P61839 [chloroplast] + 0.00161446 prot_P62095 [chloroplast] + 0.00152104 prot_P62100 [chloroplast] + 0.00138054 prot_P62109 [chloroplast] + 0.00172321 prot_P62113 [chloroplast] => O2, oxygen [chloroplast] + 4 H+, proton [thylakoidLumen] + 2 Plastoquinol-9 [chloroplast] | several | 1.10.3.9 | ATTanz_1_CG10300 and ATTanz_1_CG10430 and ATTanz_1_CG11150 and ATTanz_1_CG11460 and ATTanz_1_1G15490 and ATTanz_1_1G42390 and ATTanz_1_1G59910 and ATTanz_1_1G70640 and ATTanz_1_2G14190 and ATTanz_1_2G29960 and ATTanz_1_3G30260 and ATTanz_1_4G14150 and ATTanz_1_5G66040 and AtCg00070 and AtCg00080 and AtCg00220 and AtCg00270 and AtCg00300 and AtCg00550 and AtCg00560 and AtCg00570 and AtCg00580 and AtCg00690 and AtCg00700 | -
photosystem II | 2 H2O, water [chloroplast] + 4 H+, proton [chloroplast] + 4 Photon [chloroplast] + 2 Plastoquinone-9 [chloroplast] + 0.00847227 prot_G00024 [chloroplast] + 0.00585607 prot_G00137 [chloroplast] + 0.00852701 prot_G00232 [chloroplast] + 0.0043989 prot_G00284 [chloroplast] + 0.00411388 prot_G00503 [chloroplast] + 0.00354605 prot_G00579 [chloroplast] + 0.00334461 prot_G00816 [chloroplast] + 0.00721216 prot_G01079 [chloroplast] + 0.0106338 prot_G01365 [chloroplast] + 0.0162694 prot_G01576 [chloroplast] + 0.0266649 prot_G01619 [chloroplast] + 0.0118793 prot_G01761 [chloroplast] + 0.0033811 prot_G01765 [chloroplast] + 0.0144323 prot_P56761 [chloroplast] + 0.00342562 prot_P56779 [chloroplast] + 0.00150243 prot_P56781 [chloroplast] + 0.0025454 prot_P56782 [chloroplast] + 0.00239724 prot_P56790 [chloroplast] + 0.00163125 prot_P60129 [chloroplast] + 0.00139477 prot_P61839 [chloroplast] + 0.00161446 prot_P62095 [chloroplast] + 0.00152104 prot_P62100 [chloroplast] + 0.00138054 prot_P62109 [chloroplast] + 0.00172321 prot_P62113 [chloroplast] => O2, oxygen [chloroplast] + 4 H+, proton [thylakoidLumen] + 2 Plastoquinol-9 [chloroplast] | several | 1.10.3.9 | ATTanz_1_CG10500 and ATTanz_1_CG10730 and ATTanz_1_CG11360 and ATTanz_1_CG12230 and ATTanz_1_1G15490 and ATTanz_1_1G42390 and ATTanz_1_1G59910 and ATTanz_1_1G70640 and ATTanz_1_2G14190 and ATTanz_1_2G29960 and ATTanz_1_3G30260 and ATTanz_1_4G28350 and ATTanz_1_5G66040 and AtCg00070 and AtCg00080 and AtCg00220 and AtCg00270 and AtCg00300 and AtCg00550 and AtCg00560 and AtCg00570 and AtCg00580 and AtCg00690 and AtCg00700 | -
photosystem II | 2 H2O, water [chloroplast] + 4 H+, proton [chloroplast] + 4 Photon [chloroplast] + 2 Plastoquinone-9 [chloroplast] + 0.00847227 prot_G00024 [chloroplast] + 0.00585607 prot_G00137 [chloroplast] + 0.00852701 prot_G00232 [chloroplast] + 0.0043989 prot_G00284 [chloroplast] + 0.00411388 prot_G00503 [chloroplast] + 0.00354605 prot_G00579 [chloroplast] + 0.00334461 prot_G00816 [chloroplast] + 0.00747528 prot_G01199 [chloroplast] + 0.0106338 prot_G01365 [chloroplast] + 0.0033811 prot_G01664 [chloroplast] + 0.0266649 prot_G01698 [chloroplast] + 0.0118793 prot_G01706 [chloroplast] + 0.0167511 prot_G01767 [chloroplast] + 0.0144323 prot_P56761 [chloroplast] + 0.00342562 prot_P56779 [chloroplast] + 0.00150243 prot_P56781 [chloroplast] + 0.0025454 prot_P56782 [chloroplast] + 0.00239724 prot_P56790 [chloroplast] + 0.00163125 prot_P60129 [chloroplast] + 0.00139477 prot_P61839 [chloroplast] + 0.00161446 prot_P62095 [chloroplast] + 0.00152104 prot_P62100 [chloroplast] + 0.00138054 prot_P62109 [chloroplast] + 0.00172321 prot_P62113 [chloroplast] => O2, oxygen [chloroplast] + 4 H+, proton [thylakoidLumen] + 2 Plastoquinol-9 [chloroplast] | several | 1.10.3.9 | ATTanz_1_CG10190 and ATTanz_1_CG10540 and ATTanz_1_CG11260 and ATTanz_1_CG11350 and ATTanz_1_1G15490 and ATTanz_1_1G42390 and ATTanz_1_1G59910 and ATTanz_1_1G70640 and ATTanz_1_2G14190 and ATTanz_1_2G29960 and ATTanz_1_3G30260 and ATTanz_1_4G14150 and ATTanz_1_5G66040 and AtCg00070 and AtCg00080 and AtCg00220 and AtCg00270 and AtCg00300 and AtCg00550 and AtCg00560 and AtCg00570 and AtCg00580 and AtCg00690 and AtCg00700 | -
photosystem II | 2 H2O, water [chloroplast] + 4 H+, proton [chloroplast] + 4 Photon [chloroplast] + 2 Plastoquinone-9 [chloroplast] + 0.00847227 prot_G00024 [chloroplast] + 0.00585607 prot_G00137 [chloroplast] + 0.00852701 prot_G00232 [chloroplast] + 0.0043989 prot_G00284 [chloroplast] + 0.00411388 prot_G00503 [chloroplast] + 0.00354605 prot_G00579 [chloroplast] + 0.00334461 prot_G00816 [chloroplast] + 0.00747528 prot_G01199 [chloroplast] + 0.0106338 prot_G01365 [chloroplast] + 0.0170967 prot_G01673 [chloroplast] + 0.0266649 prot_G01698 [chloroplast] + 0.0118793 prot_G01706 [chloroplast] + 0.0033811 prot_G01765 [chloroplast] + 0.0144323 prot_P56761 [chloroplast] + 0.00342562 prot_P56779 [chloroplast] + 0.00150243 prot_P56781 [chloroplast] + 0.0025454 prot_P56782 [chloroplast] + 0.00239724 prot_P56790 [chloroplast] + 0.00163125 prot_P60129 [chloroplast] + 0.00139477 prot_P61839 [chloroplast] + 0.00161446 prot_P62095 [chloroplast] + 0.00152104 prot_P62100 [chloroplast] + 0.00138054 prot_P62109 [chloroplast] + 0.00172321 prot_P62113 [chloroplast] => O2, oxygen [chloroplast] + 4 H+, proton [thylakoidLumen] + 2 Plastoquinol-9 [chloroplast] | several | 1.10.3.9 | ATTanz_1_CG10190 and ATTanz_1_CG10540 and ATTanz_1_CG11250 and ATTanz_1_CG11360 and ATTanz_1_1G15490 and ATTanz_1_1G42390 and ATTanz_1_1G59910 and ATTanz_1_1G70640 and ATTanz_1_2G14190 and ATTanz_1_2G29960 and ATTanz_1_3G30260 and ATTanz_1_4G14150 and ATTanz_1_5G66040 and AtCg00070 and AtCg00080 and AtCg00220 and AtCg00270 and AtCg00300 and AtCg00550 and AtCg00560 and AtCg00570 and AtCg00580 and AtCg00690 and AtCg00700 | -
photosystem II | 2 H2O, water [chloroplast] + 4 H+, proton [chloroplast] + 4 Photon [chloroplast] + 2 Plastoquinone-9 [chloroplast] + 0.00847227 prot_G00024 [chloroplast] + 0.00585607 prot_G00137 [chloroplast] + 0.00852701 prot_G00232 [chloroplast] + 0.0043989 prot_G00284 [chloroplast] + 0.00411388 prot_G00503 [chloroplast] + 0.00354605 prot_G00579 [chloroplast] + 0.00334461 prot_G00816 [chloroplast] + 0.00747528 prot_G01199 [chloroplast] + 0.0106338 prot_G01365 [chloroplast] + 0.0266649 prot_G01698 [chloroplast] + 0.0118793 prot_G01706 [chloroplast] + 0.0170967 prot_G01731 [chloroplast] + 0.0033811 prot_G01740 [chloroplast] + 0.0144323 prot_P56761 [chloroplast] + 0.00342562 prot_P56779 [chloroplast] + 0.00150243 prot_P56781 [chloroplast] + 0.0025454 prot_P56782 [chloroplast] + 0.00239724 prot_P56790 [chloroplast] + 0.00163125 prot_P60129 [chloroplast] + 0.00139477 prot_P61839 [chloroplast] + 0.00161446 prot_P62095 [chloroplast] + 0.00152104 prot_P62100 [chloroplast] + 0.00138054 prot_P62109 [chloroplast] + 0.00172321 prot_P62113 [chloroplast] => O2, oxygen [chloroplast] + 4 H+, proton [thylakoidLumen] + 2 Plastoquinol-9 [chloroplast] | several | 1.10.3.9 | ATTanz_1_CG10190 and ATTanz_1_CG10540 and ATTanz_1_CG11160 and ATTanz_1_CG11450 and ATTanz_1_1G15490 and ATTanz_1_1G42390 and ATTanz_1_1G59910 and ATTanz_1_1G70640 and ATTanz_1_2G14190 and ATTanz_1_2G29960 and ATTanz_1_3G30260 and ATTanz_1_4G14150 and ATTanz_1_5G66040 and AtCg00070 and AtCg00080 and AtCg00220 and AtCg00270 and AtCg00300 and AtCg00550 and AtCg00560 and AtCg00570 and AtCg00580 and AtCg00690 and AtCg00700 | -
photosystem II | 2 H2O, water [chloroplast] + 4 H+, proton [chloroplast] + 4 Photon [chloroplast] + 2 Plastoquinone-9 [chloroplast] + 0.00847227 prot_G00024 [chloroplast] + 0.00585607 prot_G00137 [chloroplast] + 0.00852701 prot_G00232 [chloroplast] + 0.0043989 prot_G00284 [chloroplast] + 0.00411388 prot_G00503 [chloroplast] + 0.00354605 prot_G00579 [chloroplast] + 0.00334461 prot_G00816 [chloroplast] + 0.00747528 prot_G01199 [chloroplast] + 0.0106338 prot_G01365 [chloroplast] + 0.0266649 prot_G01698 [chloroplast] + 0.0118793 prot_G01706 [chloroplast] + 0.0170967 prot_G01717 [chloroplast] + 0.0033811 prot_G01722 [chloroplast] + 0.0144323 prot_P56761 [chloroplast] + 0.00342562 prot_P56779 [chloroplast] + 0.00150243 prot_P56781 [chloroplast] + 0.0025454 prot_P56782 [chloroplast] + 0.00239724 prot_P56790 [chloroplast] + 0.00163125 prot_P60129 [chloroplast] + 0.00139477 prot_P61839 [chloroplast] + 0.00161446 prot_P62095 [chloroplast] + 0.00152104 prot_P62100 [chloroplast] + 0.00138054 prot_P62109 [chloroplast] + 0.00172321 prot_P62113 [chloroplast] => O2, oxygen [chloroplast] + 4 H+, proton [thylakoidLumen] + 2 Plastoquinol-9 [chloroplast] | several | 1.10.3.9 | ATTanz_1_CG10190 and ATTanz_1_CG10540 and ATTanz_1_CG11150 and ATTanz_1_CG11460 and ATTanz_1_1G15490 and ATTanz_1_1G42390 and ATTanz_1_1G59910 and ATTanz_1_1G70640 and ATTanz_1_2G14190 and ATTanz_1_2G29960 and ATTanz_1_3G30260 and ATTanz_1_4G14150 and ATTanz_1_5G66040 and AtCg00070 and AtCg00080 and AtCg00220 and AtCg00270 and AtCg00300 and AtCg00550 and AtCg00560 and AtCg00570 and AtCg00580 and AtCg00690 and AtCg00700 | -
photosystem II | 2 H2O, water [chloroplast] + 4 H+, proton [chloroplast] + 4 Photon [chloroplast] + 2 Plastoquinone-9 [chloroplast] + 0.00847227 prot_G00024 [chloroplast] + 0.00585607 prot_G00137 [chloroplast] + 0.00852701 prot_G00232 [chloroplast] + 0.0043989 prot_G00284 [chloroplast] + 0.00411388 prot_G00503 [chloroplast] + 0.00354605 prot_G00579 [chloroplast] + 0.00334461 prot_G00816 [chloroplast] + 0.00747528 prot_G01199 [chloroplast] + 0.0106338 prot_G01365 [chloroplast] + 0.0033811 prot_G01684 [chloroplast] + 0.0118793 prot_G01706 [chloroplast] + 0.0170967 prot_G01717 [chloroplast] + 0.014829 prot_G01779 [chloroplast] + 0.0144323 prot_P56761 [chloroplast] + 0.00342562 prot_P56779 [chloroplast] + 0.00150243 prot_P56781 [chloroplast] + 0.0025454 prot_P56782 [chloroplast] + 0.00239724 prot_P56790 [chloroplast] + 0.00163125 prot_P60129 [chloroplast] + 0.00139477 prot_P61839 [chloroplast] + 0.00161446 prot_P62095 [chloroplast] + 0.00152104 prot_P62100 [chloroplast] + 0.00138054 prot_P62109 [chloroplast] + 0.00172321 prot_P62113 [chloroplast] => O2, oxygen [chloroplast] + 4 H+, proton [thylakoidLumen] + 2 Plastoquinol-9 [chloroplast] | several | 1.10.3.9 | ATTanz_1_CG10190 and ATTanz_1_CG10430 and ATTanz_1_CG11150 and ATTanz_1_CG11570 and ATTanz_1_1G15490 and ATTanz_1_1G42390 and ATTanz_1_1G59910 and ATTanz_1_1G70640 and ATTanz_1_2G14190 and ATTanz_1_2G29960 and ATTanz_1_3G30260 and ATTanz_1_4G14150 and ATTanz_1_5G66040 and AtCg00070 and AtCg00080 and AtCg00220 and AtCg00270 and AtCg00300 and AtCg00550 and AtCg00560 and AtCg00570 and AtCg00580 and AtCg00690 and AtCg00700 | -
photosystem II | 2 H2O, water [chloroplast] + 4 H+, proton [chloroplast] + 4 Photon [chloroplast] + 2 Plastoquinone-9 [chloroplast] + 0.00847227 prot_G00024 [chloroplast] + 0.00585607 prot_G00137 [chloroplast] + 0.00852701 prot_G00232 [chloroplast] + 0.0043989 prot_G00284 [chloroplast] + 0.00411388 prot_G00503 [chloroplast] + 0.00354605 prot_G00579 [chloroplast] + 0.00334461 prot_G00816 [chloroplast] + 0.00747528 prot_G01199 [chloroplast] + 0.0106338 prot_G01365 [chloroplast] + 0.0266649 prot_G01696 [chloroplast] + 0.0118793 prot_G01726 [chloroplast] + 0.0033811 prot_G01765 [chloroplast] + 0.0167511 prot_G01767 [chloroplast] + 0.0144323 prot_P56761 [chloroplast] + 0.00342562 prot_P56779 [chloroplast] + 0.00150243 prot_P56781 [chloroplast] + 0.0025454 prot_P56782 [chloroplast] + 0.00239724 prot_P56790 [chloroplast] + 0.00163125 prot_P60129 [chloroplast] + 0.00139477 prot_P61839 [chloroplast] + 0.00161446 prot_P62095 [chloroplast] + 0.00152104 prot_P62100 [chloroplast] + 0.00138054 prot_P62109 [chloroplast] + 0.00172321 prot_P62113 [chloroplast] => O2, oxygen [chloroplast] + 4 H+, proton [thylakoidLumen] + 2 Plastoquinol-9 [chloroplast] | several | 1.10.3.9 | ATTanz_1_CG10040 and ATTanz_1_CG10590 and ATTanz_1_CG11350 and ATTanz_1_CG11360 and ATTanz_1_1G15490 and ATTanz_1_1G42390 and ATTanz_1_1G59910 and ATTanz_1_1G70640 and ATTanz_1_2G14190 and ATTanz_1_2G29960 and ATTanz_1_3G30260 and ATTanz_1_4G14150 and ATTanz_1_5G66040 and AtCg00070 and AtCg00080 and AtCg00220 and AtCg00270 and AtCg00300 and AtCg00550 and AtCg00560 and AtCg00570 and AtCg00580 and AtCg00690 and AtCg00700 | -
photosystem II | 2 H2O, water [chloroplast] + 4 H+, proton [chloroplast] + 4 Photon [chloroplast] + 2 Plastoquinone-9 [chloroplast] + 0.00847227 prot_G00024 [chloroplast] + 0.00585607 prot_G00137 [chloroplast] + 0.00852701 prot_G00232 [chloroplast] + 0.0043989 prot_G00284 [chloroplast] + 0.00411388 prot_G00503 [chloroplast] + 0.00354605 prot_G00579 [chloroplast] + 0.00334461 prot_G00816 [chloroplast] + 0.00747528 prot_G01199 [chloroplast] + 0.0106338 prot_G01365 [chloroplast] + 0.0033811 prot_G01664 [chloroplast] + 0.0266649 prot_G01696 [chloroplast] + 0.0118793 prot_G01726 [chloroplast] + 0.0170967 prot_G01731 [chloroplast] + 0.0144323 prot_P56761 [chloroplast] + 0.00342562 prot_P56779 [chloroplast] + 0.00150243 prot_P56781 [chloroplast] + 0.0025454 prot_P56782 [chloroplast] + 0.00239724 prot_P56790 [chloroplast] + 0.00163125 prot_P60129 [chloroplast] + 0.00139477 prot_P61839 [chloroplast] + 0.00161446 prot_P62095 [chloroplast] + 0.00152104 prot_P62100 [chloroplast] + 0.00138054 prot_P62109 [chloroplast] + 0.00172321 prot_P62113 [chloroplast] => O2, oxygen [chloroplast] + 4 H+, proton [thylakoidLumen] + 2 Plastoquinol-9 [chloroplast] | several | 1.10.3.9 | ATTanz_1_CG10040 and ATTanz_1_CG10590 and ATTanz_1_CG11260 and ATTanz_1_CG11450 and ATTanz_1_1G15490 and ATTanz_1_1G42390 and ATTanz_1_1G59910 and ATTanz_1_1G70640 and ATTanz_1_2G14190 and ATTanz_1_2G29960 and ATTanz_1_3G30260 and ATTanz_1_4G14150 and ATTanz_1_5G66040 and AtCg00070 and AtCg00080 and AtCg00220 and AtCg00270 and AtCg00300 and AtCg00550 and AtCg00560 and AtCg00570 and AtCg00580 and AtCg00690 and AtCg00700 | -
photosystem II | 2 H2O, water [chloroplast] + 4 H+, proton [chloroplast] + 4 Photon [chloroplast] + 2 Plastoquinone-9 [chloroplast] + 0.00847227 prot_G00024 [chloroplast] + 0.00585607 prot_G00137 [chloroplast] + 0.00852701 prot_G00232 [chloroplast] + 0.0043989 prot_G00284 [chloroplast] + 0.00411388 prot_G00503 [chloroplast] + 0.00354605 prot_G00579 [chloroplast] + 0.00334461 prot_G00816 [chloroplast] + 0.00747528 prot_G01199 [chloroplast] + 0.0106338 prot_G01365 [chloroplast] + 0.0170967 prot_G01673 [chloroplast] + 0.0266649 prot_G01696 [chloroplast] + 0.0033811 prot_G01722 [chloroplast] + 0.0118793 prot_G01726 [chloroplast] + 0.0144323 prot_P56761 [chloroplast] + 0.00342562 prot_P56779 [chloroplast] + 0.00150243 prot_P56781 [chloroplast] + 0.0025454 prot_P56782 [chloroplast] + 0.00239724 prot_P56790 [chloroplast] + 0.00163125 prot_P60129 [chloroplast] + 0.00139477 prot_P61839 [chloroplast] + 0.00161446 prot_P62095 [chloroplast] + 0.00152104 prot_P62100 [chloroplast] + 0.00138054 prot_P62109 [chloroplast] + 0.00172321 prot_P62113 [chloroplast] => O2, oxygen [chloroplast] + 4 H+, proton [thylakoidLumen] + 2 Plastoquinol-9 [chloroplast] | several | 1.10.3.9 | ATTanz_1_CG10040 and ATTanz_1_CG10590 and ATTanz_1_CG11250 and ATTanz_1_CG11460 and ATTanz_1_1G15490 and ATTanz_1_1G42390 and ATTanz_1_1G59910 and ATTanz_1_1G70640 and ATTanz_1_2G14190 and ATTanz_1_2G29960 and ATTanz_1_3G30260 and ATTanz_1_4G14150 and ATTanz_1_5G66040 and AtCg00070 and AtCg00080 and AtCg00220 and AtCg00270 and AtCg00300 and AtCg00550 and AtCg00560 and AtCg00570 and AtCg00580 and AtCg00690 and AtCg00700 | -
photosystem II | 2 H2O, water [chloroplast] + 4 H+, proton [chloroplast] + 4 Photon [chloroplast] + 2 Plastoquinone-9 [chloroplast] + 0.00847227 prot_G00024 [chloroplast] + 0.00585607 prot_G00137 [chloroplast] + 0.00852701 prot_G00232 [chloroplast] + 0.0043989 prot_G00284 [chloroplast] + 0.00411388 prot_G00503 [chloroplast] + 0.00354605 prot_G00579 [chloroplast] + 0.00334461 prot_G00816 [chloroplast] + 0.00747528 prot_G01199 [chloroplast] + 0.0106338 prot_G01365 [chloroplast] + 0.0118793 prot_G01589 [chloroplast] + 0.0033811 prot_G01636 [chloroplast] + 0.0266649 prot_G01698 [chloroplast] + 0.0170967 prot_G01731 [chloroplast] + 0.0144323 prot_P56761 [chloroplast] + 0.00342562 prot_P56779 [chloroplast] + 0.00150243 prot_P56781 [chloroplast] + 0.0025454 prot_P56782 [chloroplast] + 0.00239724 prot_P56790 [chloroplast] + 0.00163125 prot_P60129 [chloroplast] + 0.00139477 prot_P61839 [chloroplast] + 0.00161446 prot_P62095 [chloroplast] + 0.00152104 prot_P62100 [chloroplast] + 0.00138054 prot_P62109 [chloroplast] + 0.00172321 prot_P62113 [chloroplast] => O2, oxygen [chloroplast] + 4 H+, proton [thylakoidLumen] + 2 Plastoquinol-9 [chloroplast] | several | 1.10.3.9 | ATTanz_1_CG10300 and ATTanz_1_CG10540 and ATTanz_1_CG11040 and ATTanz_1_CG11450 and ATTanz_1_1G15490 and ATTanz_1_1G42390 and ATTanz_1_1G59910 and ATTanz_1_1G70640 and ATTanz_1_2G14190 and ATTanz_1_2G29960 and ATTanz_1_3G30260 and ATTanz_1_4G14150 and ATTanz_1_5G66040 and AtCg00070 and AtCg00080 and AtCg00220 and AtCg00270 and AtCg00300 and AtCg00550 and AtCg00560 and AtCg00570 and AtCg00580 and AtCg00690 and AtCg00700 | -
photosystem II | 2 H2O, water [chloroplast] + 4 H+, proton [chloroplast] + 4 Photon [chloroplast] + 2 Plastoquinone-9 [chloroplast] + 0.00847227 prot_G00024 [chloroplast] + 0.00585607 prot_G00137 [chloroplast] + 0.00852701 prot_G00232 [chloroplast] + 0.0043989 prot_G00284 [chloroplast] + 0.00411388 prot_G00503 [chloroplast] + 0.00354605 prot_G00579 [chloroplast] + 0.00334461 prot_G00816 [chloroplast] + 0.00747528 prot_G01199 [chloroplast] + 0.0106338 prot_G01365 [chloroplast] + 0.0118793 prot_G01589 [chloroplast] + 0.0170967 prot_G01601 [chloroplast] + 0.0266649 prot_G01698 [chloroplast] + 0.0033811 prot_G01722 [chloroplast] + 0.0144323 prot_P56761 [chloroplast] + 0.00342562 prot_P56779 [chloroplast] + 0.00150243 prot_P56781 [chloroplast] + 0.0025454 prot_P56782 [chloroplast] + 0.00239724 prot_P56790 [chloroplast] + 0.00163125 prot_P60129 [chloroplast] + 0.00139477 prot_P61839 [chloroplast] + 0.00161446 prot_P62095 [chloroplast] + 0.00152104 prot_P62100 [chloroplast] + 0.00138054 prot_P62109 [chloroplast] + 0.00172321 prot_P62113 [chloroplast] => O2, oxygen [chloroplast] + 4 H+, proton [thylakoidLumen] + 2 Plastoquinol-9 [chloroplast] | several | 1.10.3.9 | ATTanz_1_CG10300 and ATTanz_1_CG10540 and ATTanz_1_CG11030 and ATTanz_1_CG11460 and ATTanz_1_1G15490 and ATTanz_1_1G42390 and ATTanz_1_1G59910 and ATTanz_1_1G70640 and ATTanz_1_2G14190 and ATTanz_1_2G29960 and ATTanz_1_3G30260 and ATTanz_1_4G14150 and ATTanz_1_5G66040 and AtCg00070 and AtCg00080 and AtCg00220 and AtCg00270 and AtCg00300 and AtCg00550 and AtCg00560 and AtCg00570 and AtCg00580 and AtCg00690 and AtCg00700 | -
photosystem II | 2 H2O, water [chloroplast] + 4 H+, proton [chloroplast] + 4 Photon [chloroplast] + 2 Plastoquinone-9 [chloroplast] + 0.00847227 prot_G00024 [chloroplast] + 0.00585607 prot_G00137 [chloroplast] + 0.00852701 prot_G00232 [chloroplast] + 0.0043989 prot_G00284 [chloroplast] + 0.00411388 prot_G00503 [chloroplast] + 0.00354605 prot_G00579 [chloroplast] + 0.00334461 prot_G00816 [chloroplast] + 0.00721216 prot_G01079 [chloroplast] + 0.0106338 prot_G01365 [chloroplast] + 0.0162694 prot_G01576 [chloroplast] + 0.0033811 prot_G01664 [chloroplast] + 0.0266649 prot_G01696 [chloroplast] + 0.0118793 prot_G01761 [chloroplast] + 0.0144323 prot_P56761 [chloroplast] + 0.00342562 prot_P56779 [chloroplast] + 0.00150243 prot_P56781 [chloroplast] + 0.0025454 prot_P56782 [chloroplast] + 0.00239724 prot_P56790 [chloroplast] + 0.00163125 prot_P60129 [chloroplast] + 0.00139477 prot_P61839 [chloroplast] + 0.00161446 prot_P62095 [chloroplast] + 0.00152104 prot_P62100 [chloroplast] + 0.00138054 prot_P62109 [chloroplast] + 0.00172321 prot_P62113 [chloroplast] => O2, oxygen [chloroplast] + 4 H+, proton [thylakoidLumen] + 2 Plastoquinol-9 [chloroplast] | several | 1.10.3.9 | ATTanz_1_CG10590 and ATTanz_1_CG10730 and ATTanz_1_CG11260 and ATTanz_1_CG12230 and ATTanz_1_1G15490 and ATTanz_1_1G42390 and ATTanz_1_1G59910 and ATTanz_1_1G70640 and ATTanz_1_2G14190 and ATTanz_1_2G29960 and ATTanz_1_3G30260 and ATTanz_1_4G28350 and ATTanz_1_5G66040 and AtCg00070 and AtCg00080 and AtCg00220 and AtCg00270 and AtCg00300 and AtCg00550 and AtCg00560 and AtCg00570 and AtCg00580 and AtCg00690 and AtCg00700 | -

Subsystem: Lightreactions